Methylglyoxal Metabolism in an organism or community that the file does not name
Subsystem of SRR9205994.asm1 (Gibbons-Lab/2021_microbiome_course_data), a genome-scale metabolic model of an organism or community that the file does not name. It holds 4 reactions and 9 genes.
The model file names no subsystems; reactions are grouped by the subsystem or pathway that their identifiers have in BiGG, VMH, KEGG or MetaCyc, so a group may be only a fragment of its pathway.

1. Aminoacetone:oxygen oxidoreductase(deaminating)(flavin-containing), EC 1.4.3.21, 1.4.3.4, 1.4.3.6
   Aminoacetone + H2O + O2 → Hydrogen peroxide + Methylglyoxal + Ammonium  (cytosol)

2. Aldose reductase (methylglyoxal), EC 1.1.1.-
   H+ + Methylglyoxal + NADPH → Acetol cytosol + NADP+  (cytosol)
   Genes: k141_101_52 or k141_111_202 or k141_37_208 or k141_94_32 or k141_98_395 or k141_98_52 or k141_98_77 or k141_98_79

3. D-Lactaldehyde:NAD+ 1-oxidoreductase, EC 1.1.1.78, 1.1.1.79
   H+ + Methylglyoxal + NADH → D-Lactaldehyde + NAD+  (cytosol)
   Genes: k141_98_79

4. Hydroxyacylglutathione hydrolase, EC 3.1.2.6
   H2O + (R)-S-Lactoylglutathione → Reduced glutathione + H+ + D-Lactate  (cytosol)
   Genes: k141_98_289

Genes: k141_101_52, k141_111_202, k141_37_208, k141_94_32, k141_98_395, k141_98_52, k141_98_77, k141_98_79, k141_98_289